Chlorocyclohexane and chlorobenzene degradation in Clostridium acetobutylicum DSM 1731
Subsystem of Path2Models BMID000000141349, a genome-scale metabolic model of Clostridium acetobutylicum DSM 1731. It holds 2 reactions and 2 genes.
The model assigns no subsystems; reactions are grouped by the KEGG pathway of their KEGG reaction, so a group may be only a fragment of its pathway. Arrows are two-way because the pipeline did not curate directions.

1. Chloroacetic acid halidohydrolase (MNXR9912_i), EC 3.8.1.10, 3.8.1.2, 3.8.1.3, 3.8.1.9
   H(+) + glycolate + Cl(-) <-> chloroacetate + H2O  (intracellular)
   Genes: SMB_RS09135 [SMB_G1801]
   KEGG R05287

2. 2-Chloro-2,5-dihydro-5-oxofuran-2-acetate lyase (decyclizing) (MNXR6760_i), EC 5.5.1.7
   H(+) + 3-chloro-cis,cis-muconate(2-) <-> (2-chloro-5-oxo-2,5-dihydro-2-furyl)acetate  (intracellular)
   Genes: MetaCyc_GIVN_219_MONOMER
   KEGG R04259

Genes: SMB_RS09135, MetaCyc_GIVN_219_MONOMER